C_comes_ATCC27758 (cumbof/muODE): gluconeogenesis I
Organism: an organism or community that the file does not name
17 reactions and 10 genes.

1. (S)-malate:NAD+ oxidoreductase (decarboxylating) (rxn00159_c0), EC 1.1.1.38
   NAD + L-Malate => CO2 + Pyruvate + NADH  (cytosol)
   Genes: NZ_DS499536_1_9

2. (S)-Malate:NADP+ oxidoreductase(oxaloacetate-decarboxylating) (rxn00161_c0), EC 1.1.1.40
   NADP + L-Malate => CO2 + Pyruvate + NADPH  (cytosol)
   Genes: NZ_DS499536_1_9

3. oxaloacetate carboxy-lyase (pyruvate-forming) (rxn00162_c0), EC 4.1.1.112
   H+ + Oxaloacetate => CO2 + Pyruvate  (cytosol)
   Genes: NZ_DS499536_1_9 or NZ_DS499540_1_2 or NZ_DS499551_1_153

4. 2-phospho-D-glycerate hydro-lyase (phosphoenolpyruvate-forming) (rxn00459_c0), EC 4.2.1.11
   2-Phospho-D-glycerate <=> H2O + Phosphoenolpyruvate  (cytosol)

5. D-glucose-6-phosphate aldose-ketose-isomerase (rxn00558_c0), EC 5.3.1.9
   D-glucose-6-phosphate <=> D-fructose-6-phosphate  (cytosol)
   Genes: NZ_DS499525_1_10

6. beta-D-Glucose 6-phosphate ketol-isomerase (rxn02380_c0), EC 5.3.1.9
   beta-D-Glucose 6-phosphate <=> D-fructose-6-phosphate  (cytosol)
   Genes: NZ_DS499525_1_10

7. D-fructose-1,6-bisphosphate D-glyceraldehyde-3-phosphate-lyase (glycerone-phosphate-forming) (rxn00786_c0), EC 4.1.2.13
   D-fructose-1,6-bisphosphate <=> Glycerone-phosphate + Glyceraldehyde3-phosphate  (cytosol)
   Genes: NZ_DS499537_1_43

8. D-glyceraldehyde-3-phosphate aldose-ketose-isomerase (rxn00747_c0), EC 5.3.1.1
   Glyceraldehyde3-phosphate <=> Glycerone-phosphate  (cytosol)
   Genes: NZ_DS499549_1_98

9. Sedoheptulose 1,7-bisphosphate D-glyceraldehyde-3-phosphate-lyase (rxn01334_c0), EC 4.1.2.13
   Sedoheptulose 1,7-bisphosphate <=> Glycerone-phosphate + D-Erythrose4-phosphate  (cytosol)
   Genes: NZ_DS499537_1_43

10. D-Fructose 1-phosphate D-glyceraldehyde-3-phosphate-lyase (rxn01870_c0), EC 4.1.2.13
   D-fructose-1-phosphate <=> Glycerone-phosphate + D-Glyceraldehyde  (cytosol)
   Genes: NZ_DS499537_1_43

11. beta-D-fructose-1,6-bisphosphate D-glyceraldehyde-3-phosphate-lyase (glycerone-phosphate-forming) (rxn15116_c0), EC 4.1.2.13
   1,6-di-O-phosphonato-beta-D-fructofuranose <=> Glycerone-phosphate + Glyceraldehyde3-phosphate  (cytosol)
   Genes: NZ_DS499537_1_43

12. D-Glyceraldehyde-3-phosphate:NAD+ oxidoreductase(phosphorylating) (rxn00781_c0), EC 1.2.1.12
   Phosphate + NAD + Glyceraldehyde3-phosphate <=> H+ + NADH + 1,3-Bisphospho-D-glycerate  (cytosol)
   Genes: NZ_DS499537_1_16

13. ATP:3-phospho-D-glycerate 1-phosphotransferase (rxn01100_c0), EC 2.7.2.3
   ATP + 3-Phosphoglycerate <=> ADP + 1,3-Bisphospho-D-glycerate  (cytosol)
   Genes: NZ_DS499549_1_99

14. 2-Phospho-D-glycerate 2,3-phosphomutase (rxn01106_c0), EC 5.4.2.12
   2-Phospho-D-glycerate <=> 3-Phosphoglycerate  (cytosol)
   Genes: NZ_DS499527_1_10 or NZ_DS499549_1_97

15. alpha-D-Glucose 6-phosphate ketol-isomerase (rxn01977_c0), EC 5.3.1.9
   D-glucose-6-phosphate <=> beta-D-Glucose 6-phosphate  (cytosol)
   Genes: NZ_DS499525_1_10

16. 3-Phospho-D-erythronate hydro-lyase (rxn02936_c0), EC 4.2.1.11
   3-Phospho-D-erythronate <=> H2O + Phosphoenol-4-deoxy-3-tetrulosonate  (cytosol)

17. alpha-D-Glucose 6-phosphate ketol-isomerase (rxn15364_c0), EC 5.3.1.9
   6-O-phosphonato-alpha-D-glucopyranose <=> 6-O-phosphonato-beta-D-fructofuranose  (cytosol)
   Genes: NZ_DS499525_1_10

Genes: NZ_DS499536_1_9, NZ_DS499540_1_2, NZ_DS499551_1_153, NZ_DS499525_1_10, NZ_DS499549_1_98, NZ_DS499537_1_16, NZ_DS499537_1_43, NZ_DS499549_1_99, NZ_DS499527_1_10, NZ_DS499549_1_97